1196171.3 (emmamglass/PATHGENN): Pantothenate and CoA biosynthesis
Organism: Listeria monocytogenes serotype 4b str. 02-1103
14 reactions and 13 genes.
The model file names no subsystems; reactions are grouped by the subsystem or pathway that their identifiers have in BiGG, VMH, KEGG or MetaCyc, so a group may be only a fragment of its pathway.
Gene identifiers with a prefix, such as lmf:LMOf2365_2030, appear to be sequence matches in KEGG and can belong to other species.

- 2 Pyruvate + H+ → ALCTT + CO2 in the cytosol. Acetolactate Synthase (EC 2.2.1.6), encoded by lmf:LMOf2365_2030 or lmf:LMOf2365_2007 or lmo:lmo1985.
- NADPH + H+ + ALCTT ⇌ NADP + 2,3-Dihydroxy-isovalerate in the cytosol. 2,3-Dihydroxy-3-Methylbutanoate:Nadp+ Oxidoreductase (Isomerizing) (EC 1.1.1.86), encoded by lmf:LMOf2365_2009.
- 2,3-Dihydroxy-isovalerate → H2O + 3-Methyl-2-oxobutanoate in the cytosol. 2,3-Dihydroxy-3-methylbutanoate hydro-lyase (EC 4.2.1.9), encoded by lmf:LMOf2365_2006.
- H2O + 3-Methyl-2-oxobutanoate + 5-10-Methylenetetrahydrofolate ⇌ Tetrahydrofolate + 2-Dehydropantoate in the cytosol. 3-CH3-2-OXOBUTANOATE-OH-CH3-XFER-RXN (EC 2.1.2.11), encoded by lmf:LMOf2365_1931.
- Pantoate + NADP ⇌ 2-Dehydropantoate + NADPH + H+ in the cytosol. (R)-Pantoate:NADP+ 2-oxidoreductase (EC 1.1.1.169), encoded by lmf:LMOf2365_2077.
- Pantetheine + ATP ⇌ Phosphopantetheine + ADP + H+ in the cytosol. ATP:pantothenate 4'-phosphotransferase (EC 2.7.1.33, 2.7.1.34), encoded by lmo:lmo0922 or lmf:LMOf2365_0232.
- ATP + Phosphopantetheine → PPi + Dephospho-CoA in the cytosol. Pantetheine-Phosphate Adenylyltransferase (EC 2.7.7.3), encoded by lmf:LMOf2365_2083.
- ATP + Dephospho-CoA → ADP + CoA + H+ in the cytosol. Dephospho-Coa Kinase (EC 2.7.1.24), encoded by lmf:LMOf2365_1585.
- PAN + ATP ⇌ 4-phosphopantothenate + ADP + H+ in the cytosol. ATP:pantothenate 4'-phosphotransferase (EC 2.7.1.33), encoded by lmo:lmo0922 or lmf:LMOf2365_0232.
- 4-phosphopantothenate + CTP + L-Cysteine → PPi + CMP + 2 H+ + (R)-4'-Phosphopantothenoyl-L-cysteine in the cytosol. (R)-4'-Phosphopantothenate:L-Cysteine Ligase (EC 6.3.2.5), encoded by lmf:LMOf2365_1853.
- N-Pantothenoylcysteine + ATP ⇌ (R)-4'-Phosphopantothenoyl-L-cysteine + ADP + H+ in the cytosol. ATP:pantothenate 4'-phosphotransferase (EC 2.7.1.33), encoded by lmo:lmo0922 or lmf:LMOf2365_0232.
- (R)-4'-Phosphopantothenoyl-L-cysteine + H+ → CO2 + Phosphopantetheine in the cytosol. N-[(R)-4'-Phosphopantothenoyl]-L-cysteine carboxy-lyase (EC 4.1.1.36), encoded by lmf:LMOf2365_1853.
- apo-ACP + CoA ⇌ Adenosine 3-5-bisphosphate + ACP in the cytosol. CoA:apo-[acyl-carrier-protein] pantetheinephosphotransferase (EC 2.7.8.-, 2.7.8.7), encoded by lmo:lmo0885.
- H2O + PAN → beta-Alanine + Pantoate in the cytosol. Pantothenate amidohydrolase (EC 3.5.1.22), no gene assigned.

Genes: lmf:LMOf2365_2030, lmf:LMOf2365_2007, lmo:lmo1985, lmf:LMOf2365_2077, lmo:lmo0922, lmf:LMOf2365_0232, lmf:LMOf2365_1853, lmf:LMOf2365_2006, lmo:lmo0885, lmf:LMOf2365_1931, lmf:LMOf2365_2083, lmf:LMOf2365_1585, lmf:LMOf2365_2009